Cardiolipin Biosynthesis CL(20:4(5Z,8Z,11Z,14Z)/18:2(9Z,12Z)/16:1(9Z)/20:5(5Z,8Z,11Z,14Z,17Z)) (SMP0242884)

Organism: Homo sapiens
Category: Metabolite Pathway / Metabolic

Reactions among these elements
1. Dihydroxyacetone phosphate + NADH => Glycerol 3-phosphate + NAD; catalyst: Glycerol-3-phosphate dehydrogenase [NAD(+)], cytoplasmic (GPD1)
2. Arachidonyl-CoA + Glycerol 3-phosphate => Coenzyme A + LysoPA(20:4(5Z,8Z,11Z,14Z)/0:0); catalyst: Glycerol-3-phosphate acyltransferase (GPAM)
3. LysoPA(20:4(5Z,8Z,11Z,14Z)/0:0) + Linoleoyl-CoA => PA(20:4(5Z,8Z,11Z,14Z)/18:2(9Z,12Z)) + Coenzyme A; catalyst: 1-Acyl-sn-glycerol-3-phosphate acyltransferase epsilon (AGPAT5)
4. Cytidine triphosphate + PA(20:4(5Z,8Z,11Z,14Z)/18:2(9Z,12Z)) => Pyrophosphate + CDP-DG(20:4(5Z,8Z,11Z,14Z)/18:2(9Z,12Z)); catalyst: Phosphatidate cytidylyltransferase 2 (CDS2)
5. CDP-DG(20:4(5Z,8Z,11Z,14Z)/18:2(9Z,12Z)) + Glycerol 3-phosphate => PGP(20:4(5Z,8Z,11Z,14Z)/18:2(9Z,12Z)) + Cytidine monophosphate; catalyst: CDP-diacylglycerol--glycerol-3-phosphate 3-phosphatidyltransferase, mitochondrial (PGS1)

Proteins
Glycerol-3-phosphate dehydrogenase [NAD(+)], cytoplasmic (GPD1, P21695); 1-Acyl-sn-glycerol-3-phosphate acyltransferase epsilon (AGPAT5, Q9NUQ2); Phosphatidate cytidylyltransferase 2 (CDS2, O95674); CDP-diacylglycerol--glycerol-3-phosphate 3-phosphatidyltransferase, mitochondrial (PGS1, Q32NB8); Phosphatidylglycerophosphatase and protein-tyrosine phosphatase 1 (PTPMT1, Q8WUK0); Cardiolipin synthase (CRLS1, Q9UJA2); Glycerol-3-phosphate acyltransferase

Genes in the diagram
GPAM

Metabolites
Arachidonyl-CoA; CDP-DG(16:1(9Z)/20:5(5Z,8Z,11Z,14Z,17Z)); CDP-DG(20:4(5Z,8Z,11Z,14Z)/18:2(9Z,12Z)); Coenzyme A; Cytidine monophosphate; Cytidine triphosphate; Dihydroxyacetone phosphate; Glycerol 3-phosphate; Hydrogen Ion; Linoleoyl-CoA; LysoPA(20:4(5Z,8Z,11Z,14Z)/0:0); NAD; NADH; PA(20:4(5Z,8Z,11Z,14Z)/18:2(9Z,12Z)); PG(16:0/16:0); PGP(20:4(5Z,8Z,11Z,14Z)/18:2(9Z,12Z)); Phosphate; Pyrophosphate; Water

Description
Cardiolipin (CL) is an important component of the inner mitochondrial membrane where it constitutes about 20% of the total lipid composition. It is essential for the optimal function of numerous enzymes that are involved in mitochondrial energy metabolism (Wikipedia). Cardiolipin biosynthesis occurs mainly in the mitochondria, but there also exists an alternative synthesis route for CDP-diacylglycerol that takes place in the endoplasmic reticulum. This second route may supplement this pathway. All membrane-localized enzymes are coloured dark green in the image. First, dihydroxyacetone phosphate (or glycerone phosphate) from glycolysis is used by the cytosolic enzyme glycerol-3-phosphate dehydrogenase [NAD(+)] to synthesize sn-glycerol 3-phosphate. Second, the mitochondrial outer membrane enzyme glycerol-3-phosphate acyltransferase esterifies an acyl-group to the sn-1 position of sn-glycerol 3-phosphate to form 1-acyl-sn-glycerol 3-phosphate (lysophosphatidic acid or LPA). Third, the enzyme 1-acyl-sn-glycerol-3-phosphate acyltransferase converts LPA into phosphatidic acid (PA or 1,2-diacyl-sn-glycerol 3-phosphate) by esterifying an acyl-group to the sn-2 position of the glycerol backbone. PA is then transferred to the inner mitochondrial membrane to continue cardiolipin synthesis. Fourth, magnesium-dependent phosphatidate cytidylyltransferase catalyzes the conversion of PA into CDP-diacylglycerol. Fifth, CDP-diacylglycerol--glycerol-3-phosphate 3-phosphatidyltransferase synthesizes phosphatidylglycerophosphate (PGP). Sixth, phosphatidylglycerophosphatase and protein-tyrosine phosphatase dephosphorylates PGP to form phosphatidylglycerol (PG). Last, cardiolipin synthase catalyzes the synthesis of cardiolipin by transferring a phosphatidyl group from a second CDP-diacylglycerol to PG. It requires a divalent metal cation cofactor.

References
PMID 16678169, PMID 21173190, PMID 22409430, PMID 16460752, PMID 24549054, PMID 7772607, PMID 14702039, PMID 17974005